reductive TCA cycle I in Clostridium sp. HGF2
Subsystem of Generated by homology with MetaCyc database (JunGeng/Microbiota-D3), a genome-scale metabolic model of Clostridium sp. HGF2. It holds 4 reactions and 3 genes.

1. fumarase;fumarate hydratase;fumarase C;fumarase A;fumarase B (FUMHYDR-RXN), EC 4.2.1.2
   (S)-malate <-> fumarate + H2O  (system)
   Genes: WP_008819108.1

2. citrate hydro-lyase;citrate dehydratase;citrate hydro-lyase (cis-aconitate-forming);aconitase;aconitate hydratase;Cytoplasmic aconitate hydratase (ACONITATEDEHYDR-RXN)
   citrate <-> cis-aconitate + H2O  (system)
   Genes: WP_009588248.1

3. D-threo-isocitrate hydro-lyase (cis-aconitate-forming);aconitate hydratase;aconitase (ACONITATEHYDR-RXN)
   cis-aconitate + H2O <-> D-threo-isocitrate  (system)
   Genes: WP_009588248.1

4. pyruvate synthase;pyruvate:ferredoxin oxidoreductase;pyruvate ferredoxin oxidoreductase;pyruvate-ferredoxin oxidoreductase (PYRUFLAVREDUCT-RXN), EC 1.2.7.1
   coenzyme A + 2 Oxidized-ferredoxins + pyruvate <-> acetyl-CoA + CO2 + H+ + 2 Reduced-ferredoxins  (system)
   Genes: WP_002608271.1